Cardiolipin Biosynthesis CL(12:0/12:0/a-21:0/22:0) (SMP0263630)

Organism: Mus musculus
Category: Metabolite Pathway / Metabolic

Summary:
Cardiolipin (CL) is an important component of the inner mitochondrial membrane where it constitutes about 20% of the total lipid composition. It is essential for the optimal function of numerous enzymes that are involved in mitochondrial energy metabolism (Wikipedia). Cardiolipin biosynthesis occurs mainly in the mitochondria, but there also exists an alternative synthesis route for CDP-diacylglycerol that takes place in the endoplasmic reticulum. This second route may supplement this pathway. All membrane-localized enzymes are coloured dark green in the image. First, dihydroxyacetone phosphate (or glycerone phosphate) from glycolysis is used by the cytosolic enzyme glycerol-3-phosphate dehydrogenase [NAD(+)] to synthesize sn-glycerol 3-phosphate. Second, the mitochondrial outer membrane enzyme glycerol-3-phosphate acyltransferase esterifies an acyl-group to the sn-1 position of sn-glycerol 3-phosphate to form 1-acyl-sn-glycerol 3-phosphate (lysophosphatidic acid or LPA). Third, the enzyme 1-acyl-sn-glycerol-3-phosphate acyltransferase converts LPA into phosphatidic acid (PA or 1,2-diacyl-sn-glycerol 3-phosphate) by esterifying an acyl-group to the sn-2 position of the glycerol backbone. PA is then transferred to the inner mitochondrial membrane to continue cardiolipin synthesis. Fourth, magnesium-dependent phosphatidate cytidylyltransferase catalyzes the conversion of PA into CDP-diacylglycerol. Fifth, CDP-diacylglycerol--glycerol-3-phosphate 3-phosphatidyltransferase synthesizes phosphatidylglycerophosphate (PGP). Sixth, phosphatidylglycerophosphatase and protein-tyrosine phosphatase dephosphorylates PGP to form phosphatidylglycerol (PG). Last, cardiolipin synthase catalyzes the synthesis of cardiolipin by transferring a phosphatidyl group from a second CDP-diacylglycerol to PG. It requires a divalent metal cation cofactor.

References:
PMID 3027100, PMID 3755721, PMID 3015943, PMID 1721057, PMID 16682971, PMID 16141072